ZS_bin_9_pep (JianfengLiu1/Biohydrogen_GEMs_iMeta): Glycolysis / Gluconeogenesis
Organism: an organism or community that the file does not name
20 reactions and 18 genes.
The model file names no subsystems; reactions are grouped by the subsystem or pathway that their identifiers have in BiGG, VMH, KEGG or MetaCyc, so a group may be only a fragment of its pathway.

1. Enolase, EC 4.2.1.11
   D-Glycerate 2-phosphate <=> H2O + Phosphoenolpyruvate  (cytosol)
   Genes: ZS_bin_9_GM000782

2. Pyruvate kinase, EC 2.7.1.40
   ADP + H+ + Phosphoenolpyruvate => ATP + Pyruvate  (cytosol)
   Genes: ZS_bin_9_GM001416

3. Pyruvate dehydrogenase, EC 1.2.1.51, 1.2.4.1, 1.8.1.4, 2.3.1.12
   CoA + NAD+ + Pyruvate => Acetyl-CoA + CO2 + NADH  (cytosol)
   Genes: ZS_bin_9_GM001660

4. Pyruvate-ferredoxin oxidoreductase, EC 1.2.7.1, 1.2.7.11
   CoA + 2 Oxidized ferredoxin + Pyruvate => Acetyl-CoA + CO2 + 2 Reduced ferredoxin + H+  (cytosol)
   Genes: ZS_bin_9_GM001303 and ZS_bin_9_GM001681

5. Glucose 6 phosphate isomerase, EC 5.3.1.9
   Beta D glucose 6 phosphate <=> D-Fructose 6-phosphate  (cytosol)
   Genes: ZS_bin_9_GM000881

6. Phosphofructokinase, EC 2.7.1.11
   ATP + D-Fructose 6-phosphate => ADP + D-Fructose 1,6-bisphosphate + H+  (cytosol)
   Genes: ZS_bin_9_GM001002

7. Fructose-bisphosphate aldolase, EC 4.1.2.13
   D-Fructose 1,6-bisphosphate <=> Dihydroxyacetone phosphate + Glyceraldehyde 3-phosphate  (cytosol)
   Genes: ZS_bin_9_GM000303

8. Triose-phosphate isomerase, EC 5.3.1.1
   Dihydroxyacetone phosphate <=> Glyceraldehyde 3-phosphate  (cytosol)
   Genes: ZS_bin_9_GM000172 or ZS_bin_9_GM001545

9. Glyceraldehyde-3-phosphate dehydrogenase, EC 1.2.1.12, 1.2.1.59
   Glyceraldehyde 3-phosphate + NAD+ + Phosphate <=> 3-Phospho-D-glyceroyl phosphate + H+ + NADH  (cytosol)
   Genes: ZS_bin_9_GM000211 or ZS_bin_9_GM001697

10. Glyceraldehyde-3-phosphate dehydrogenase (NAD(P)+) (phosphorylating), EC 1.2.1.13, 1.2.1.59
   3-Phospho-D-glyceroyl phosphate + H+ + NADPH => Glyceraldehyde 3-phosphate + NADP+ + Phosphate  (cytosol)
   Genes: ZS_bin_9_GM000211 or ZS_bin_9_GM001697

11. Phosphoglycerate kinase, EC 2.7.2.3
   3-Phospho-D-glycerate + ATP <=> 3-Phospho-D-glyceroyl phosphate + ADP  (cytosol)
   Genes: ZS_bin_9_GM001545

12. Fructose-bisphosphatase, EC 3.1.3.11
   D-Fructose 1,6-bisphosphate + H2O => D-Fructose 6-phosphate + Phosphate  (cytosol)
   Genes: ZS_bin_9_GM001784

13. Glucose-6-phosphate isomerase, EC 5.3.1.9
   D-Glucose 6-phosphate <=> D-Fructose 6-phosphate  (cytosol)
   Genes: ZS_bin_9_GM000881

14. Glucose-6-phosphateisomerase,glycosome
   Alpha-D-glucose 6 phosphate <=> D-Fructose 6-phosphate  (cytosol)
   Genes: ZS_bin_9_GM000881

15. Phosphofructokinase (ppi-dependent, EC 2.7.1.90
   D-Fructose 1,6-bisphosphate + H+ + Phosphate => D-Fructose 6-phosphate + Diphosphate  (cytosol)
   Genes: ZS_bin_9_GM000925

16. Aldose 1-epimerase (glucose)
   D-Glucose (glc__bD_c) <=> D-Glucose (glc__D_c)  (cytosol)
   Genes: ZS_bin_9_GM000728 or ZS_bin_9_GM000970

17. Glycine-cleavage complex, EC 1.8.1.4
   Dihydrolipolprotein H2S2X + NAD+ => H+ + Lipoylprotein S2X + NADH  (cytosol)
   Genes: ZS_bin_9_GM001660

18. Phosphoglycerate mutase, EC 5.4.2.1, 5.4.2.11, 5.4.2.12
   D-Glycerate 2-phosphate <=> 3-Phospho-D-glycerate  (cytosol)
   Genes: ZS_bin_9_GM000879

19. 1,4-alpha-glucan branching enzyme (glycogen -> bglycogen), EC 2.4.1.18
   Glycogen C6H10O5 => Branching glycogen  (cytosol)
   Genes: ZS_bin_9_GM001099

20. Glycogen debranching enzyme (bglycogen -> glycogen), EC 2.4.1.18
   Branching glycogen => Glycogen C6H10O5  (cytosol)